One subsystem of 563192.3 (emmamglass/ProbioticsAndWomensHealth), a genome-scale metabolic model of Bilophila wadsworthia 3_1_6: 8 reactions and 19 genes.
The model file names no subsystems; reactions are grouped by the subsystem or pathway that their identifiers have in BiGG, VMH, KEGG or MetaCyc, so a group may be only a fragment of its pathway.
Gene identifiers with a prefix, such as dfi:AXF13_11335, appear to be sequence matches in KEGG and can belong to other species.

reaction | equation | compartment | EC | gene rule | PMID
dimethyl sulfide:menaquinone oxidoreductase | Methyl sulfide + mql7 + H2O <-> DMSO + Menaquinol | cytosol | 1.8.5.3 | dfi:AXF13_11335 or dfi:AXF13_11340 or dfi:AXF13_11330 or sutt:SUTMEG_13960 | -
alkanesulfonate, reduced-FMN:oxygen oxidoreductase | Alkanesulfonate + O2 + FMNH2 <-> RCHO + H2O + FMN + Sulfite | cytosol | 1.14.14.5 | pmar:B0X71_08840 or pam:PANA_1376 | -
Phosphoadenylyl-Sulfate Reductase (Thioredoxin) | 3-phosphoadenylylsulfate + trdrd <-> Adenosine 3-5-bisphosphate + H+ + Sulfite + trdox | cytosol | 1.8.4.8 | xce:Xcel_3393 or lam:LA2_07735 or dfi:AXF13_04710 | -
thiosulfate:cyanide sulfurtranserase | HCN + H2S2O3 <-> Thiocyanate + H+ + Sulfite | cytosol | 2.8.1.1 | mtai:Mtai_v1c00200 | -
3'-Phospho-5'-Adenylyl Sulfate 3'-Phosphohydrolase | H2O + 3-phosphoadenylylsulfate -> Phosphate + APS | cytosol | 3.1.3.7 | lip:LI0536 or pod:PODO_18230 | -
Amp,Sulfite:Acceptor Oxidoreductase (Adenosine-5'-Phosphosulfate-Forming) | APS + FADH2 -> FAD + AMP + H+ + Sulfite | cytosol | 1.8.99.2 | lfi:LFML04_0489 or ddl:Desdi_1497 or hals:D7D81_17750 or ddl:Desdi_1501 or dku:Desku_1951 | -
L-Homocysteine Hydrogen-Sulfide-Lyase (Deaminating; 2-Oxobutanoate-Forming) | H2O + Homocysteine -> NH3 + H+ + 2-Oxobutyrate + H2S | cytosol | 4.4.1.2 | - | -
hydrogen-sulfide:flavocytochrome c oxidoreductase | 2 Cytochrome c3+ + H2S <-> S + 2 Cytochrome c2+ + H+ | cytosol | 1.8.2.3 | otr:OTERR_06880 or cof:FOZ74_03165 | -

Genes: otr:OTERR_06880, cof:FOZ74_03165, dfi:AXF13_11335, dfi:AXF13_11340, dfi:AXF13_11330, sutt:SUTMEG_13960, pmar:B0X71_08840, pam:PANA_1376, lfi:LFML04_0489, ddl:Desdi_1497, hals:D7D81_17750, ddl:Desdi_1501, dku:Desku_1951, xce:Xcel_3393, lam:LA2_07735, dfi:AXF13_04710, lip:LI0536, pod:PODO_18230, mtai:Mtai_v1c00200

Subsystem: Sulfur metabolism